Peptidoglycan biosynthesis - Bradyrhizobium brasilense 5G1B
KEGG pathway baut00550
Organism: Bradyrhizobium brasilense 5G1B (Prokaryotes > Bacteria > Alphaproteobacteria > Bradyrhizobium)
Projected from a reference pathway through KEGG orthologs, so not all of it need apply to this organism.
Class: Metabolism > Glycan biosynthesis and metabolism

## Reactions
* UDP-N-acetyl-alpha-D-glucosamine => UDP-N-acetyl-3-(1-carboxyvinyl)-D-glucosamine. Phosphoenolpyruvate + UDP-N-acetyl-alpha-D-glucosamine <=> UDP-N-acetyl-3-(1-carboxyvinyl)-D-glucosamine + Orthophosphate (R00660, EC 2.5.1.7). Catalysed by UDP-N-acetylglucosamine 1-carboxyvinyltransferase: murA (QA635_00030).
* UDP-N-acetyl-3-(1-carboxyvinyl)-D-glucosamine => UDP-N-acetylmuramate. UDP-N-acetylmuramate + NAD+ <=> UDP-N-acetyl-3-(1-carboxyvinyl)-D-glucosamine + NADH + H+ (R03191, EC 1.3.1.98). Catalysed by UDP-N-acetylmuramate dehydrogenase: murB (QA635_13495).
* UDP-N-acetylmuramate => UDP-N-acetylmuramoyl-L-alanine. ATP + UDP-N-acetylmuramate + L-Alanine <=> ADP + Orthophosphate + UDP-N-acetylmuramoyl-L-alanine (R03193, EC 6.3.2.8). Catalysed by UDP-N-acetylmuramate--alanine ligase: murC (QA635_13490).
* UDP-N-acetylmuramoyl-L-alanine => UDP-N-acetylmuramoyl-L-alanyl-D-glutamate. ATP + UDP-N-acetylmuramoyl-L-alanine + D-Glutamate <=> ADP + Orthophosphate + UDP-N-acetylmuramoyl-L-alanyl-D-glutamate (R02783, EC 6.3.2.9). Catalysed by UDP-N-acetylmuramoylalanine--D-glutamate ligase: murD (QA635_13475).
* UDP-N-acetylmuramoyl-L-alanyl-gamma-D-glutamyl-L-lysine + D-Alanyl-D-alanine => UDPMurNAc(oyl-L-Ala-D-gamma-Glu-L-Lys-D-Ala-D-Ala). ATP + UDP-N-acetylmuramoyl-L-alanyl-gamma-D-glutamyl-L-lysine + D-Alanyl-D-alanine <=> ADP + Orthophosphate + UDPMurNAc(oyl-L-Ala-D-gamma-Glu-L-Lys-D-Ala-D-Ala) (R04573, EC 6.3.2.10). Catalysed by UDP-N-acetylmuramoyl-tripeptide--D-alanyl-D-alanine ligase: QA635_13465.
* UDPMurNAc(oyl-L-Ala-D-gamma-Glu-L-Lys-D-Ala-D-Ala) + di-trans,poly-cis-Undecaprenyl phosphate => MurAc(oyl-L-Ala-D-gamma-Glu-L-Lys-D-Ala-D-Ala)-diphospho-undecaprenol. UDPMurNAc(oyl-L-Ala-D-gamma-Glu-L-Lys-D-Ala-D-Ala) + di-trans,poly-cis-Undecaprenyl phosphate <=> UMP + MurAc(oyl-L-Ala-D-gamma-Glu-L-Lys-D-Ala-D-Ala)-diphospho-undecaprenol (R05629, EC 2.7.8.13). Catalysed by phospho-N-acetylmuramoyl-pentapeptide-transferase: mraY (QA635_13470).
* MurAc(oyl-L-Ala-D-gamma-Glu-L-Lys-D-Ala-D-Ala)-diphospho-undecaprenol => Undecaprenyl-diphospho-N-acetylmuramoyl-(N-acetylglucosamine)-L-alanyl-gamma-D-glutamyl-L-lysyl-D-alanyl-D-alanine. MurAc(oyl-L-Ala-D-gamma-Glu-L-Lys-D-Ala-D-Ala)-diphospho-undecaprenol + UDP-N-acetyl-alpha-D-glucosamine <=> Undecaprenyl-diphospho-N-acetylmuramoyl-(N-acetylglucosamine)-L-alanyl-gamma-D-glutamyl-L-lysyl-D-alanyl-D-alanine + UDP (R05662, EC 2.4.1.227). Catalysed by UDP-N-acetylglucosamine--N-acetylmuramyl-(pentapeptide) pyrophosphoryl-undecaprenol N-acetylglucosamine transferase: murG (QA635_13485).
* UDP-N-acetylmuramoyl-L-alanyl-D-glutamate => UDP-N-acetylmuramoyl-L-alanyl-gamma-D-glutamyl-meso-2,6-diaminopimelate. ATP + UDP-N-acetylmuramoyl-L-alanyl-D-glutamate + meso-2,6-Diaminoheptanedioate <=> ADP + Orthophosphate + UDP-N-acetylmuramoyl-L-alanyl-gamma-D-glutamyl-meso-2,6-diaminopimelate (R02788, EC 6.3.2.13). Catalysed by UDP-N-acetylmuramoyl-L-alanyl-D-glutamate--2,6-diaminopimelate ligase: QA635_13460.
* UDP-N-acetylmuramoyl-L-alanyl-gamma-D-glutamyl-meso-2,6-diaminopimelate + D-Alanyl-D-alanine => UDP-N-acetylmuramoyl-L-alanyl-D-glutamyl-6-carboxy-L-lysyl-D-alanyl-D-alanine. ATP + UDP-N-acetylmuramoyl-L-alanyl-gamma-D-glutamyl-meso-2,6-diaminopimelate + D-Alanyl-D-alanine <=> ADP + Orthophosphate + UDP-N-acetylmuramoyl-L-alanyl-D-glutamyl-6-carboxy-L-lysyl-D-alanyl-D-alanine (R04617, EC 6.3.2.10). Catalysed by UDP-N-acetylmuramoyl-tripeptide--D-alanyl-D-alanine ligase: QA635_13465.
* UDP-N-acetylmuramoyl-L-alanyl-D-glutamyl-6-carboxy-L-lysyl-D-alanyl-D-alanine + di-trans,poly-cis-Undecaprenyl phosphate => Undecaprenyl-diphospho-N-acetylmuramoyl-L-alanyl-D-glutamyl-meso-2,6-diaminopimeloyl-D-alanyl-D-alanine. UDP-N-acetylmuramoyl-L-alanyl-D-glutamyl-6-carboxy-L-lysyl-D-alanyl-D-alanine + di-trans,poly-cis-Undecaprenyl phosphate <=> UMP + Undecaprenyl-diphospho-N-acetylmuramoyl-L-alanyl-D-glutamyl-meso-2,6-diaminopimeloyl-D-alanyl-D-alanine (R05630, EC 2.7.8.13). Catalysed by phospho-N-acetylmuramoyl-pentapeptide-transferase: mraY.
* Undecaprenyl-diphospho-N-acetylmuramoyl-L-alanyl-D-glutamyl-meso-2,6-diaminopimeloyl-D-alanyl-D-alanine => Undecaprenyl-diphospho-N-acetylmuramoyl-(N-acetylglucosamine)-L-alanyl-D-glutamyl-meso-2,6-diaminopimeloyl-D-alanyl-D-alanine. Undecaprenyl-diphospho-N-acetylmuramoyl-L-alanyl-D-glutamyl-meso-2,6-diaminopimeloyl-D-alanyl-D-alanine + UDP-N-acetyl-alpha-D-glucosamine <=> Undecaprenyl-diphospho-N-acetylmuramoyl-(N-acetylglucosamine)-L-alanyl-D-glutamyl-meso-2,6-diaminopimeloyl-D-alanyl-D-alanine + UDP (R05032, EC 2.4.1.227). Catalysed by UDP-N-acetylglucosamine--N-acetylmuramyl-(pentapeptide) pyrophosphoryl-undecaprenol N-acetylglucosamine transferase: murG.
* UDP-N-acetyl-3-(1-carboxyvinyl)-D-glucosamine => UDP-N-acetylmuramate. UDP-N-acetylmuramate + NADP+ <=> UDP-N-acetyl-3-(1-carboxyvinyl)-D-glucosamine + NADPH + H+ (R03192, EC 1.3.1.98). Catalysed by UDP-N-acetylmuramate dehydrogenase: murB.
* D-Alanine <=> D-Alanyl-D-alanine. ATP + 2 D-Alanine <=> ADP + Orthophosphate + D-Alanyl-D-alanine (R01150, EC 6.3.2.4). Catalysed by D-alanine-D-alanine ligase: QA635_13500, QA635_39940.
* trans,trans-Farnesyl diphosphate => di-trans,poly-cis-Undecaprenyl diphosphate. trans,trans-Farnesyl diphosphate + 8 Isopentenyl diphosphate <=> di-trans,poly-cis-Undecaprenyl diphosphate + 8 Diphosphate (R06447, EC 2.5.1.31). Catalysed by undecaprenyl diphosphate synthase: QA635_21150, QA635_41445.
* di-trans,poly-cis-Undecaprenyl diphosphate => di-trans,poly-cis-Undecaprenyl phosphate. di-trans,poly-cis-Undecaprenyl diphosphate + H2O <=> di-trans,poly-cis-Undecaprenyl phosphate + Orthophosphate (R05627, EC 3.6.1.27). Catalysed by undecaprenyl-diphosphatase: QA635_00660.

## Other genes on the map
* mtgA (QA635_40915): monofunctional biosynthetic peptidoglycan transglycosylase [K03814; EC 2.4.99.28]
* QA635_23535: penicillin-binding protein 1A [K05366; EC 2.4.99.28, 3.4.16.4]
* QA635_25540: penicillin-binding protein 1A [K05366; EC 2.4.99.28, 3.4.16.4]
* QA635_28040: PBP1A family penicillin-binding protein [K05366; EC 2.4.99.28, 3.4.16.4]
* QA635_41170: transglycosylase domain-containing protein [K05366; EC 2.4.99.28, 3.4.16.4]
* pbpC (QA635_21625): penicillin-binding protein 1C [K05367; EC 2.4.99.28]
* ftsW (QA635_13480): putative lipid II flippase FtsW [K03588; EC 2.4.99.28]
* QA635_13455: penicillin-binding protein 2 [K03587; EC 3.4.16.4]
* QA635_19755: D-alanyl-D-alanine carboxypeptidase [K07258; EC 3.4.16.4]
* QA635_22075: D-alanyl-D-alanine carboxypeptidase [K07258; EC 3.4.16.4]
